Streptomyces albus (jmcamza/biotech-strains-gems): Pyruvate metabolism
Organism: Streptomyces albus
11 reactions and 12 genes.
The model file names no subsystems; reactions are grouped by the subsystem or pathway that their identifiers have in BiGG, VMH, KEGG or MetaCyc, so a group may be only a fragment of its pathway.

1. Acetate kinase, EC 2.7.2.15
   Acetate + ATP ⇌ Acetyl phosphate + ADP  (cytosol)
   Genes: WP_040248177.1

2. Phosphotransacetylase, EC 2.3.1.8
   Acetyl-CoA + Phosphate ⇌ Acetyl phosphate + CoA  (cytosol)
   Genes: WP_040248170.1

3. Acetyl-CoA synthetase, EC 6.2.1.1
   Acetate + ATP + CoA → Acetyl-CoA + AMP + Diphosphate  (cytosol)
   Genes: WP_040250155.1 or WP_040255163.1 or WP_040255451.1

4. Acetaldehyde dehydrogenase (acetylating), EC 1.2.1.10
   Acetaldehyde + CoA + NAD+ ⇌ Acetyl-CoA + H+ + NADH  (cytosol)
   Genes: WP_040245956.1 or WP_040255436.1

5. Alcohol dehydrogenase (ethanol), EC 1.1.1.71
   Ethanol + NAD+ ⇌ Acetaldehyde + H+ + NADH  (cytosol)
   Genes: WP_040246896.1 or WP_040258424.1

6. Aldose reductase (acetol)
   Acetol + H+ + NADPH → (S)-Propane-1,2-diol + NADP+  (cytosol)

7. Lactate racemase, EC 5.1.2.1
   L-Lactate ⇌ D-Lactate  (cytosol)

8. D-Lactaldehyde NAD+ oxidoreductase (glutathione-formylating)
   Reduced glutathione + D-Lactaldehyde + NAD+ ⇌ H+ + (R)-S-Lactoylglutathione + NADH  (cytosol)
   Genes: WP_040258424.1

9. L LACD
   L-Lactate + 2 Ferricytochrome c → Pyruvate + 2 Ferrocytochrome c C42H53FeN8O6S2  (cytosol)
   Genes: WP_040255796.1

10. Pyruvate flavodoxin oxidoreductase, EC 1.2.7.-, 1.2.7.1
   CoA + H+ + Pyruvate + Flavodoxin (oxidized) - obsolete → Acetyl-CoA + CO2 + Flavodoxin (reduced) - obsolete  (cytosol)
   Genes: WP_040245970.1 and WP_040254955.1

11. Pyruvate decarboxylase, EC 4.1.1.1
   H+ + Pyruvate → Acetaldehyde + CO2  (cytosol)
   Genes: WP_040258424.1

Genes: WP_040245956.1, WP_040255436.1, WP_040248177.1, WP_040250155.1, WP_040255163.1, WP_040255451.1, WP_040246896.1, WP_040258424.1, WP_040255796.1, WP_040245970.1, WP_040254955.1, WP_040248170.1